Anthocyanin biosynthesis in Lacticaseibacillus sharpeae JCM 1186 = DSM 20505
Subsystem of Lactobacillus sharpeae JCM 1186 = DSM 20505 (Tjmoutinho/Lactobacillus), a genome-scale metabolic model of Lacticaseibacillus sharpeae JCM 1186 = DSM 20505. It holds 6 reactions and 1 gene.
The model file names no subsystems; reactions are grouped by the subsystem or pathway that their identifiers have in BiGG, VMH, KEGG or MetaCyc, so a group may be only a fragment of its pathway.

- 4-Coumaroyl-CoA + Pelargonin ⇌ CoA + Pelargonidin 3-O-beta-D-glucoside 5-O-(6-coumaroyl-beta-D-glucoside) in the cytosol. hydroxycinnamoyl-CoA:anthocyanidin 3,5-diglucoside 5-O-glucoside-6'''-O-hydroxycinnamoyltransferase (EC 2.3.1.153), encoded by 1291052_._5_._peg_._945.
- Caffeoyl-CoA + Cyanin ⇌ CoA + Cyanidin 3-glucoside 5-caffeoylglucoside in the cytosol. hydroxycinnamoyl-CoA:anthocyanidin 3,5-diglucoside 5-O-glucoside-6'''-O-hydroxycinnamoyltransferase (EC 2.3.1.153), encoded by 1291052_._5_._peg_._945.
- Caffeoyl-CoA + Delphin ⇌ CoA + Delphinidin 3-glucoside 5-caffoyl-glucoside in the cytosol. hydroxycinnamoyl-CoA:anthocyanidin 3,5-diglucoside 5-O-glucoside-6'''-O-hydroxycinnamoyltransferase (EC 2.3.1.153), encoded by 1291052_._5_._peg_._945.
- 4-Coumaroyl-CoA + Delphin ⇌ CoA + Delphinidin 3-O-beta-D-glucoside 5-O-(6-coumaroyl-beta-D-glucoside) in the cytosol. hydroxycinnamoyl-CoA:anthocyanidin 3,5-diglucoside 5-O-glucoside-6'''-O-hydroxycinnamoyltransferase (EC 2.3.1.153), encoded by 1291052_._5_._peg_._945.
- Caffeoyl-CoA + Pelargonin ⇌ CoA + Pelargonidin 3-glucoside 5-caffeoylglucoside in the cytosol. hydroxycinnamoyl-CoA:anthocyanidin 3,5-diglucoside 5-O-glucoside-6'''-O-hydroxycinnamoyltransferase (EC 2.3.1.153), encoded by 1291052_._5_._peg_._945.
- 4-Coumaroyl-CoA + Cyanin ⇌ CoA + Cyanidin 3-O-beta-D-glucoside 5-O-(6-coumaroyl-beta-D-glucoside) in the cytosol. hydroxycinnamoyl-CoA:anthocyanidin 3,5-diglucoside 5-O-glucoside-6'''-O-hydroxycinnamoyltransferase (EC 2.3.1.153), encoded by 1291052_._5_._peg_._945.